# Arginine biosynthesis - Mycobacterium tuberculosis RGTB327
KEGG pathway mtg00220
Organism: Mycobacterium tuberculosis RGTB327 (Prokaryotes > Bacteria > Actinomycetota > Mycobacterium)
Derived from the reference map by orthology, which does not show that the pathway is active here.
Class: Metabolism > Amino acid metabolism

[Ornithine-ammonia cycle (module M00978, complete in this genome)]
(1) Ammonia => L-Glutamine. ATP + L-Glutamate + Ammonia <=> ADP + Orthophosphate + L-Glutamine (R00253, EC 6.3.1.2). Catalysed by glutamine synthetase: MRGA327_11600, MRGA327_13720, MRGA327_17535.
(2) L-Glutamine => Carbamoyl phosphate. 2 ATP + L-Glutamine + HCO3- + H2O <=> 2 ADP + Orthophosphate + L-Glutamate + Carbamoyl phosphate (R00575, EC 6.3.5.5). Catalysed by carbamoyl-phosphate synthase large subunit: carB (MRGA327_08670); carbamoyl-phosphate synthase small subunit: MRGA327_08665.
(3) Carbamoyl phosphate => L-Citrulline. Carbamoyl phosphate + L-Ornithine <=> Orthophosphate + L-Citrulline (R01398, EC 2.1.3.3). Catalysed by ornithine carbamoyltransferase: MRGA327_10270.
(4) L-Citrulline => N-(L-Arginino)succinate. ATP + L-Citrulline + L-Aspartate <=> AMP + Diphosphate + N-(L-Arginino)succinate (R01954, EC 6.3.4.5). Catalysed by argininosuccinate synthase: MRGA327_10280.
(5) N-(L-Arginino)succinate => L-Arginine. N-(L-Arginino)succinate <=> Fumarate + L-Arginine (R01086, EC 4.3.2.1). Catalysed by argininosuccinate lyase: MRGA327_10285.
(6) L-Arginine => CO2 + Ammonia. L-Arginine + 2 H2O <=> L-Ornithine + CO2 + 2 Ammonia (R13308, EC 3.5.3.27). Catalysed by arginine dihydrolase: MRGA327_14310.

[Ornithine biosynthesis, glutamate => ornithine (module M00028, complete in this genome)]
(1) L-Glutamate => N-Acetyl-L-glutamate. Acetyl-CoA + L-Glutamate <=> CoA + N-Acetyl-L-glutamate (R00259, EC 2.3.1.1). Catalysed by amino-acid N-acetyltransferase: MRGA327_16850; glutamate N-acetyltransferase / amino-acid N-acetyltransferase: argJ (MRGA327_10255).
(2) N-Acetyl-L-glutamate => N-Acetyl-L-glutamate 5-phosphate. ATP + N-Acetyl-L-glutamate <=> ADP + N-Acetyl-L-glutamate 5-phosphate (R02649, EC 2.7.2.8). Catalysed by acetylglutamate kinase: MRGA327_10260.
(3) N-Acetyl-L-glutamate 5-phosphate => N-Acetyl-L-glutamate 5-semialdehyde. N-Acetyl-L-glutamate 5-semialdehyde + Orthophosphate + NADP+ <=> N-Acetyl-L-glutamate 5-phosphate + NADPH + H+ (R03443, EC 1.2.1.38). Catalysed by N-acetyl-gamma-glutamyl-phosphate reductase: argC (MRGA327_10250).
(4) N-Acetyl-L-glutamate 5-semialdehyde => N-Acetylornithine. N-Acetylornithine + 2-Oxoglutarate <=> N-Acetyl-L-glutamate 5-semialdehyde + L-Glutamate (R02283, EC 2.6.1.11). Catalysed by acetylornithine/N-succinyldiaminopimelate aminotransferase: argD (MRGA327_10265).
(5) N-Acetylornithine <=> L-Ornithine. N-Acetylornithine + L-Glutamate <=> L-Ornithine + N-Acetyl-L-glutamate (R02282, EC 2.3.1.35). Catalysed by glutamate N-acetyltransferase / amino-acid N-acetyltransferase: argJ.

[Further reactions]
L-Arginine <=> L-Citrulline. L-Arginine + H2O <=> L-Citrulline + Ammonia (R00552, EC 3.5.3.6). Catalysed by arginine deiminase: MRGA327_06295.
L-Glutamine => Ammonia. L-Glutamine + H2O <=> L-Glutamate + Ammonia (R00256, EC 3.5.1.2, 6.3.5.5). Catalysed by carbamoyl-phosphate synthase large subunit: carB; carbamoyl-phosphate synthase small subunit: MRGA327_08665; phosphoribosylformylglycinamidine synthase subunit PurQ / glutaminase: MRGA327_04920.
Urea => Ammonia + HCO3-. Urea + 2 H2O <=> HCO3- + 2 Ammonia (R13420, EC 3.5.1.5). Catalysed by urease subunit alpha: ureC (MRGA327_11440); urease subunit beta: ureB (MRGA327_11435); urease subunit gamma: ureA (MRGA327_11430).
2-Oxoglutarate => L-Glutamate. L-Alanine + 2-Oxoglutarate <=> Pyruvate + L-Glutamate (R00258, EC 2.6.1.2). Catalysed by alanine-synthesizing transaminase: MRGA327_02130.

[Modules complete in this genome]
Ornithine biosynthesis, glutamate => ornithine (M00028)
Arginine biosynthesis, ornithine => arginine (M00844)
Ornithine-ammonia cycle (M00978)
